iAF987 (lolmomarchal/BMI_206_project): genome-scale metabolic model of an organism or community that the file does not name
File iAF987.biggr.sbml.gz in the GitHub repository lolmomarchal/BMI_206_project.

The model has 1285 reactions, 1109 metabolites and 986 genes. Metabolites by compartment: cytosol 850, periplasm 160, extra-organism 99.
The model file names no subsystems; reactions are grouped by the subsystem or pathway that their identifiers have in BiGG, VMH, KEGG or MetaCyc, so a group may be only a fragment of its pathway.

Subsystems (reactions, genes):
- Reactions with no subsystem: 475, 361
- Exchange and demand reactions: 97, 0
- Cofactor and Prosthetic Group Biosynthesis: 75, 67
- Transport, Inner Membrane: 72, 51
- Transport: 68, 80
- Transport, Outer Membrane Porin: 48, 2
- Nucleotide Salvage Pathway: 41, 38
- Cell Envelope Biosynthesis: 39, 36
- Alternate Carbon Metabolism: 31, 57
- Membrane Lipid Metabolism: 26, 28
- Transport, Outer Membrane: 22, 3
- Lipopolysaccharide Biosynthesis / Recycling: 20, 21
- Arginine and proline metabolism: 18, 19
- Purine and Pyrimidine Biosynthesis: 18, 18
- Tyrosine, Tryptophan, and Phenylalanine Metabolism: 17, 23
- Inorganic Ion Transport and Metabolism: 16, 33
- Valine, leucine, and isoleucine metabolism: 15, 10
- Glycolysis / Gluconeogenesis: 15, 25
- Vitamins and Cofactor Biosynthesis: 11, 8
- Aromatic Compound degradation: 11, 19
- Amino Acid Metabolism: 9, 8
- Threonine and Lysine Metabolism: 9, 10
- Histidine metabolism: 8, 11
- Pentose phosphate pathway: 8, 10
- Citric Acid Cycle: 7, 18
- Central Metabolism: 6, 19
- Glycerophospholipid metabolism: 6, 6
- Pyruvate metabolism: 6, 8
- Nucleotide Metabolism: 6, 10
- Nitrogen metabolism: 6, 8
- Oxidative Phosphorylation: 6, 35
- Butanoate metabolism: 5, 7
- Murein Recycling: 5, 0
- Methionine Metabolism: 5, 5
- Alanine and Aspartate Metabolism: 5, 9
- Cysteine Metabolism: 5, 9
- Glycine and Serine Metabolism: 5, 5
- Energy Metabolism: 4, 32
- Folate Metabolism: 4, 3
- Valine, leucine and isoleucine degradation: 4, 8
- Anaplerotic Reactions: 4, 7
- Biomass and maintenance functions: 3, 0
- Propanoate metabolism: 2, 3
- Glutamate metabolism: 2, 6
- Cofactor and Prosthetic Group Metabolism: 2, 3
- Murein Biosynthesis: 1, 1
- 1 2 Propanediol Catabolism: 1, 2
- Pyrimidine metabolism: 1, 1
- Nicotinate and nicotinamide metabolism: 1, 1
- Biotin metabolism: 1, 1
- Glyoxylate Metabolism: 1, 1
- Folate biosynthesis: 1, 1
- Fructose and mannose metabolism: 1, 1
- Vitamins & Cofactor Biosynthesis: 1, 1
- Glycine, serine and threonine metabolism: 1, 5
- TCA cycle: 1, 1
- Inorganic polyphosphates metabolism: 1, 3
- Amino acids and related molecules: 1, 1
- Selenoamino acid metabolism: 1, 2
- Oxidoreduction of electron transfer metabolites: 1, 1
- Tryptophan metabolism: 1, 3
- Cell Wall/Membrane/Envelope Metabolism: 1, 1
- Nucleotide sugar metabolism: 1, 1

Biomass reaction Biomass reaction: 0.000223 (6R)-10-formyltetrahydrofolate(2-) [cytosol] + 0.000223 2-demethylmenaquinol-8 [cytosol] + 2.5e-05 di-mu-sulfido-diiron(2+) [cytosol] + 0.000248 tetra-mu3-sulfido-tetrairon(2+) [cytosol] + 0.000223 5-Methyltetrahydrofolate [cytosol] + 0.000279 acetyl-CoA(4-) [cytosol] + 0.000223 cobamamide [cytosol] + 0.49649 L-alanine [cytosol] + 0.000223 (S)-S-adenosyl-L-methionine [cytosol] + 0.28589 L-argininium(1+) [cytosol] + 0.23298 L-asparagine [cytosol] + 0.23298 L-aspartate(1-) [cytosol] + 79.2987 ATP(4-) [cytosol] + 0.000116 Bis-molybdopterin guanine dinucleotide [cytosol] + 2e-06 biotinate [cytosol] + 0.004954 calcium(2+) [cytosol] + 0.000223 chorismate(2-) [cytosol] + 0.004954 chloride [cytosol] + 0.00122 Cardiolipin (tetratetradecanoyl, n-C14:0) [periplasm] + 0.003683 Cardiolipin (tetrahexadecanoyl, n-C16:0) [periplasm] + 0.005393 Cardiolipin (tetrahexadec-9-enoyl, n-C16:1) [periplasm] + 0.000215 Cardiolipin (tetraoctadec-11-enoyl, n-C18:1) [periplasm] + 0.000168 coenzyme A(4-) [cytosol] + 2.4e-05 cobalt(2+) [cytosol] + 0.075407 CTP(4-) [cytosol] + 0.000675 copper(2+) [cytosol] + 0.088513 L-cysteine zwitterion [cytosol] + 0.032312 dATP(4-) [cytosol] + 0.047392 dCTP(4-) [cytosol] + 0.047392 dGTP(4-) [cytosol] + 0.032312 dTTP(4-) [cytosol] + 0.000223 Flavin adenine dinucleotide oxidized [cytosol] + 0.013822 iron(2+) [cytosol] + 0.254349 L-glutamine [cytosol] + 0.254349 L-glutamate(1-) [cytosol] + 0.592125 glycine [cytosol] + 0.185024 Glycogen [cytosol] + 0.013207 4-Amino-4-deoxy-L-arabinose modified core oligosaccharide lipid A (G. metallireducens, variant 1) [extra-organism] + 0.121489 GTP(4-) [cytosol] + 74.0306 water [cytosol] + 0.000223 ferroheme o(2-) [cytosol] + 0.091566 L-histidine zwitterion [cytosol] + 0.2808 L-isoleucine zwitterion [cytosol] + 0.18579 potassium(1+) [cytosol] + 0.43545 L-leucine zwitterion [cytosol] + 0.33167 L-lysinium(1+) [cytosol] + 3.1e-05 malonyl-CoA(5-) [cytosol] + 0.14854 L-methionine [cytosol] + 0.008257 magnesium(2+) [cytosol] + 0.000223 (6R)-5,10-methylenetetrahydrofolate(2-) [cytosol] + 0.000658 manganese(2+) [cytosol] + 7e-06 molybdate [cytosol] + 7e-06 Molybdopterin guanine dinucleotide [cytosol] + 0.000223 menaquinol-8 [cytosol] + 0.001614 Two linked disacharide tripeptide murein units (uncrosslinked, middle of chain) [periplasm] + 0.000726 Two disacharide linked murein units, tripeptide crosslinked tetrapeptide (A2pm->D-ala) (middle of chain) [periplasm] + 0.006457 Two linked disacharide tetrapeptide murein units (uncrosslinked, middle of chain) [periplasm] + 0.006538 Two disacharide linked murein units, tetrapeptide corsslinked tetrapeptide (A2pm->D-ala) (middle of chain) [periplasm] + 0.000807 Three disacharide linked murein units (tetrapeptide crosslinked tetrapeptide (A2pm->D-ala) & tetrapeptide corsslinked tetrapeptide (A2pm->D-ala)) (middle of chain) [periplasm] + 0.001787 NAD(1-) [cytosol] + 4.5e-05 NADH(2-) [cytosol] + 0.000112 NADP(3-) [cytosol] + 0.000335 NADPH(4-) [cytosol] + 0.012386 ammonium [cytosol] + 0.000307 nickel(2+) [cytosol] + 0.005125 Phosphatidylethanolamine (ditetradecanoyl, n-C14:0) [cytosol] + 0.013178 Phosphatidylethanolamine (ditetradecanoyl, n-C14:0) [periplasm] + 0.015467 1,2-dihexadecanoyl-sn-glycero-3-phosphoethanolamine zwitterion [cytosol] + 0.039773 1,2-dihexadecanoyl-sn-glycero-3-phosphoethanolamine zwitterion [periplasm] + 0.022649 Phosphatidylethanolamine (dihexadec-9enoyl, n-C16:1) [cytosol] + 0.058241 Phosphatidylethanolamine (dihexadec-9enoyl, n-C16:1) [periplasm] + 0.002327 Phosphatidylethanolamine (dioctadec-11-enoyl, n-C18:1) [cytosol] + 0.000905 Phosphatidylethanolamine (dioctadec-11-enoyl, n-C18:1) [periplasm] + 0.002372 Phosphatidylglycerol (ditetradecanoyl, n-C14:0) [cytosol] + 0.002021 Phosphatidylglycerol (ditetradecanoyl, n-C14:0) [periplasm] + 0.007159 Phosphatidylglycerol (dihexadecanoyl, n-C16:0) [cytosol] + 0.006098 Phosphatidylglycerol (dihexadecanoyl, n-C16:0) [periplasm] + 0.010483 Phosphatidylglycerol (dihexadec-9-enoyl, n-C16:1) [cytosol] + 0.00893 Phosphatidylglycerol (dihexadec-9-enoyl, n-C16:1) [periplasm] + 0.000357 Phosphatidylglycerol (dioctadec-11-enoyl, n-C18:1) [cytosol] + 0.000419 Phosphatidylglycerol (dioctadec-11-enoyl, n-C18:1) [periplasm] + 0.179062 L-phenylalanine zwitterion [cytosol] + 0.000223 ferroheme b(2-) [cytosol] + 0.213653 L-proline [cytosol] + 0.030683 1,4-butanediammonium [cytosol] + 0.000223 pyridoxal 5'-phosphate(2-) [cytosol] + 0.000223 riboflavin [cytosol] + 0.208566 L-serine [cytosol] + 0.000223 siroheme(8-) [cytosol] + 0.004129 sulfate [cytosol] + 0.00607 spermidine(3+) [cytosol] + 9.8e-05 succinyl-CoA(5-) [cytosol] + 0.000223 (6S)-5,6,7,8-tetrahydrofolate(2-) [cytosol] + 0.000223 thiamine(1+) diphosphate(3-) [cytosol] + 0.245193 L-threonine zwitterion [cytosol] + 0.054939 L-tryptophan zwitterion [cytosol] + 0.13328 L-tyrosine [cytosol] + 5.5e-05 ditrans,polycis-undecaprenyl diphosphate(3-) [cytosol] + 0.081392 UTP(4-) [cytosol] + 0.408993 L-valine zwitterion [cytosol] + 0.000325 zinc(2+) [cytosol] => 79.2 ADP(3-) [cytosol] + 79.2 hydron [cytosol] + 79.1959 hydrogenphosphate [cytosol] + 0.536443 diphosphate(3-) [cytosol]

Biomass reaction Biomass reaction: 0.000223 (6R)-10-formyltetrahydrofolate(2-) [cytosol] + 2.5e-05 di-mu-sulfido-diiron(2+) [cytosol] + 0.00025 tetra-mu3-sulfido-tetrairon(2+) [cytosol] + 0.5142 L-alanine [cytosol] + 0.000223 (S)-S-adenosyl-L-methionine [cytosol] + 0.2961 L-argininium(1+) [cytosol] + 0.2413 L-asparagine [cytosol] + 0.2413 L-aspartate(1-) [cytosol] + 79.3028 ATP(4-) [cytosol] + 2e-06 biotinate [cytosol] + 0.005048 calcium(2+) [cytosol] + 0.005048 chloride [cytosol] + 0.000168 coenzyme A(4-) [cytosol] + 2.4e-05 cobalt(2+) [cytosol] + 0.0785 CTP(4-) [cytosol] + 0.000687 copper(2+) [cytosol] + 0.09168 L-cysteine zwitterion [cytosol] + 0.03363 dATP(4-) [cytosol] + 0.04933 dCTP(4-) [cytosol] + 0.04933 dGTP(4-) [cytosol] + 0.03363 dTTP(4-) [cytosol] + 0.000223 Flavin adenine dinucleotide oxidized [cytosol] + 0.014083 iron(2+) [cytosol] + 0.2634 L-glutamine [cytosol] + 0.2634 L-glutamate(1-) [cytosol] + 0.6133 glycine [cytosol] + 0.1265 GTP(4-) [cytosol] + 73.846 water [cytosol] + 0.09484 L-histidine zwitterion [cytosol] + 0.2908 L-isoleucine zwitterion [cytosol] + 0.1893 potassium(1+) [cytosol] + 0.02337 (KDO)2-lipid IVA(6-) [extra-organism] + 0.451 L-leucine zwitterion [cytosol] + 0.3435 L-lysinium(1+) [cytosol] + 0.1538 L-methionine [cytosol] + 0.008413 magnesium(2+) [cytosol] + 0.000223 (6R)-5,10-methylenetetrahydrofolate(2-) [cytosol] + 0.00067 manganese(2+) [cytosol] + 7e-06 molybdate [cytosol] + 7e-06 Molybdopterin guanine dinucleotide [cytosol] + 0.000223 menaquinol-8 [cytosol] + 0.01638 Two disacharide linked murein units, pentapeptide crosslinked tetrapeptide (A2pm->D-ala) (middle of chain) [periplasm] + 0.001787 NAD(1-) [cytosol] + 0.000112 NADP(3-) [cytosol] + 0.01262 ammonium [cytosol] + 0.000313 nickel(2+) [cytosol] + 0.03673 1,2-dihexadecanoyl-sn-glycero-3-phosphoethanolamine zwitterion [cytosol] + 0.06821 1,2-dihexadecanoyl-sn-glycero-3-phosphoethanolamine zwitterion [periplasm] + 0.04192 Phosphatidylethanolamine (dihexadec-9enoyl, n-C16:1) [cytosol] + 0.07785 Phosphatidylethanolamine (dihexadec-9enoyl, n-C16:1) [periplasm] + 0.1855 L-phenylalanine zwitterion [cytosol] + 0.000223 ferroheme b(2-) [cytosol] + 0.2213 L-proline [cytosol] + 0.000223 pyridoxal 5'-phosphate(2-) [cytosol] + 0.000223 riboflavin [cytosol] + 0.216 L-serine [cytosol] + 0.000223 siroheme(8-) [cytosol] + 0.004206 sulfate [cytosol] + 0.000223 (6S)-5,6,7,8-tetrahydrofolate(2-) [cytosol] + 0.000223 thiamine(1+) diphosphate(3-) [cytosol] + 0.2539 L-threonine zwitterion [cytosol] + 0.0569 L-tryptophan zwitterion [cytosol] + 0.138 L-tyrosine [cytosol] + 5.5e-05 ditrans,polycis-undecaprenyl diphosphate(3-) [cytosol] + 0.08473 UTP(4-) [cytosol] + 0.4236 L-valine zwitterion [cytosol] + 0.000331 zinc(2+) [cytosol] => 79.2 ADP(3-) [cytosol] + 79.2 hydron [cytosol] + 79.1958 hydrogenphosphate [cytosol] + 0.5584 diphosphate(3-) [cytosol]